One subsystem of iCEL1314 (WalhoutLab/eFPA), a genome-scale metabolic model of an organism or community that the file does not name: 61 reactions and 11 genes.

1. RCC0058, EC 2.3.1.21
   L-Carnitine + Dodecanoyl-CoA (n-C12:0CoA) → Coenzyme A + dodecanoyl carnitine  (cytosol)
   Genes: cpt-1 or cpt-3 or cpt-4 or cpt-5 or cpt-6

2. TCM5003
   dodecanoyl carnitine [cytosol] → dodecanoyl carnitine [mitochondrion]
   Genes: dif-1 or slc-25A29

3. RMC0058, EC 2.3.1.21
   Coenzyme A + dodecanoyl carnitine → Dodecanoyl-CoA (n-C12:0CoA) + L-Carnitine  (mitochondrion)
   Genes: cpt-2

4. RCC0087, EC 2.3.1.137
   L-Carnitine + Octanoyl-CoA (n-C8:0CoA) → Coenzyme A + Octanoyl carnitine  (cytosol)
   Genes: F41E7.6 or T20B3.1

5. TCM5048
   Octanoyl carnitine [cytosol] → Octanoyl carnitine [mitochondrion]
   Genes: dif-1 or slc-25A29

6. RMC0087, EC 2.3.1.21
   Coenzyme A + Octanoyl carnitine → Octanoyl-CoA (n-C8:0CoA) + L-Carnitine  (mitochondrion)
   Genes: cpt-2

7. RCC0099, EC 2.3.1.137
   L-Carnitine + Intermediary fatty acid C8:1 → Coenzyme A + Fatty acyl C8:1 carnitine  (cytosol)
   Genes: F41E7.6 or T20B3.1

8. TCM5052
   Fatty acyl C8:1 carnitine [cytosol] → Fatty acyl C8:1 carnitine [mitochondrion]
   Genes: dif-1 or slc-25A29

9. RMC0099, EC 2.3.1.21
   Coenzyme A + Fatty acyl C8:1 carnitine → L-Carnitine + Intermediary fatty acid C8:1  (mitochondrion)
   Genes: cpt-2

10. RCC0108, EC 2.3.1.21
   L-Carnitine + Vaccenyl coenzyme A → Coenzyme A + Vaccenyl carnitine  (cytosol)
   Genes: cpt-1 or cpt-3 or cpt-4 or cpt-5 or cpt-6

11. TCM5057
   Vaccenyl carnitine [cytosol] → Vaccenyl carnitine [mitochondrion]
   Genes: dif-1 or slc-25A29

12. RMC0108, EC 2.3.1.21
   Coenzyme A + Vaccenyl carnitine → L-Carnitine + Vaccenyl coenzyme A  (mitochondrion)
   Genes: cpt-2

13. RCC0109, EC 2.3.1.21
   L-Carnitine + Octadecenoyl-CoA (n-C18:1CoA) → Coenzyme A + Octadecenoyl carnitine  (cytosol)
   Genes: cpt-1 or cpt-3 or cpt-4 or cpt-5 or cpt-6

14. TCM5054
   Octadecenoyl carnitine [cytosol] → Octadecenoyl carnitine [mitochondrion]
   Genes: dif-1 or slc-25A29

15. RMC0109, EC 2.3.1.21
   Coenzyme A + Octadecenoyl carnitine → L-Carnitine + Octadecenoyl-CoA (n-C18:1CoA)  (mitochondrion)
   Genes: cpt-2

16. RCC0110, EC 2.3.1.21
   L-Carnitine + linoleic coenzyme A → Coenzyme A + Linoleyl carnitine  (cytosol)
   Genes: cpt-1 or cpt-3 or cpt-4 or cpt-5 or cpt-6

17. TCM5053
   Linoleyl carnitine [cytosol] → Linoleyl carnitine [mitochondrion]
   Genes: dif-1 or slc-25A29

18. RMC0110, EC 2.3.1.21
   Coenzyme A + Linoleyl carnitine → L-Carnitine + linoleic coenzyme A  (mitochondrion)
   Genes: cpt-2

19. RCC0111, EC 2.3.1.21
   L-Carnitine + dihomo-gamma-linolenyl coenzyme A → Coenzyme A + dihomo-gamma-linolenyl carnitine  (cytosol)
   Genes: cpt-1 or cpt-3 or cpt-4 or cpt-5 or cpt-6

20. TCM5050
   dihomo-gamma-linolenyl carnitine [cytosol] → dihomo-gamma-linolenyl carnitine [mitochondrion]
   Genes: dif-1 or slc-25A29

21. RMC0111, EC 2.3.1.21
   Coenzyme A + dihomo-gamma-linolenyl carnitine → L-Carnitine + dihomo-gamma-linolenyl coenzyme A  (mitochondrion)
   Genes: cpt-2

22. RCC0112, EC 2.3.1.21
   L-Carnitine + timnodonyl coenzyme A → Coenzyme A + Timnodonyl carnitine  (cytosol)
   Genes: cpt-1 or cpt-3 or cpt-4 or cpt-5 or cpt-6

23. TCM5056
   Timnodonyl carnitine [cytosol] → Timnodonyl carnitine [mitochondrion]
   Genes: dif-1 or slc-25A29

24. RMC0112, EC 2.3.1.21
   Coenzyme A + Timnodonyl carnitine → L-Carnitine + timnodonyl coenzyme A  (mitochondrion)
   Genes: cpt-2

25. RCC0113, EC 2.3.1.21
   L-Carnitine + eicosatetranoyl coenzyme A → Coenzyme A + Eicosatetranoyl carnitine  (cytosol)
   Genes: cpt-1 or cpt-3 or cpt-4 or cpt-5 or cpt-6

26. TCM5051
   Eicosatetranoyl carnitine [cytosol] → Eicosatetranoyl carnitine [mitochondrion]
   Genes: dif-1 or slc-25A29

27. RMC0113, EC 2.3.1.21
   Coenzyme A + Eicosatetranoyl carnitine → L-Carnitine + eicosatetranoyl coenzyme A  (mitochondrion)
   Genes: cpt-2

28. RCC0114, EC 2.3.1.21
   L-Carnitine + C20:4-CoA → Coenzyme A + C20:4 carnitine  (cytosol)
   Genes: cpt-1 or cpt-3 or cpt-4 or cpt-5 or cpt-6

29. TCM5049
   C20:4 carnitine [cytosol] → C20:4 carnitine [mitochondrion]
   Genes: dif-1 or slc-25A29

30. RMC0114, EC 2.3.1.21
   Coenzyme A + C20:4 carnitine → L-Carnitine + C20:4-CoA  (mitochondrion)
   Genes: cpt-2

31. RCC0115, EC 2.3.1.21
   L-Carnitine + Tetradecanoyl-CoA (n-C14:0CoA) → Coenzyme A + tetradecanoyl carnitine  (cytosol)
   Genes: cpt-1 or cpt-3 or cpt-4 or cpt-5 or cpt-6

32. TCM5002
   tetradecanoyl carnitine [cytosol] → tetradecanoyl carnitine [mitochondrion]
   Genes: dif-1 or slc-25A29

33. RMC0115, EC 2.3.1.21
   Coenzyme A + tetradecanoyl carnitine → Tetradecanoyl-CoA (n-C14:0CoA) + L-Carnitine  (mitochondrion)
   Genes: cpt-2

34. RCC0116, EC 2.3.1.21
   L-Carnitine + Stearoyl-CoA (n-C18:0CoA) → Coenzyme A + Stearoylcarnitine  (cytosol)
   Genes: cpt-1 or cpt-3 or cpt-4 or cpt-5 or cpt-6

35. TCM5055
   Stearoylcarnitine [cytosol] → Stearoylcarnitine [mitochondrion]
   Genes: dif-1 or slc-25A29

36. RMC0116, EC 2.3.1.21
   Coenzyme A + Stearoylcarnitine → L-Carnitine + Stearoyl-CoA (n-C18:0CoA)  (mitochondrion)
   Genes: cpt-2

37. RCC0117, EC 2.3.1.21
   L-Carnitine + Palmitoleyl-coA → Coenzyme A + Palmitoleyl carnitine  (cytosol)
   Genes: cpt-1 or cpt-3 or cpt-4 or cpt-5 or cpt-6

38. TCM5009
   Palmitoleyl carnitine [cytosol] → Palmitoleyl carnitine [mitochondrion]
   Genes: dif-1 or slc-25A29

39. RMC0117, EC 2.3.1.21
   Coenzyme A + Palmitoleyl carnitine → L-Carnitine + Palmitoleyl-coA  (mitochondrion)
   Genes: cpt-2

40. RCC0118, EC 2.3.1.21
   L-Carnitine + cis-3,4-methylenedecanoyl coa → Coenzyme A + cis-3,4-methylenedecanoyl coa  (cytosol)
   Genes: cpt-1 or cpt-3 or cpt-4 or cpt-5 or cpt-6

41. TCM5010
   cis-3,4-methylenedecanoyl coa [cytosol] → cis-3,4-methylenedecanoyl coa [mitochondrion]
   Genes: dif-1 or slc-25A29

42. RMC0118, EC 2.3.1.21
   Coenzyme A + cis-3,4-methylenedecanoyl coa → L-Carnitine + cis-3,4-methylenedecanoyl coa  (mitochondrion)
   Genes: cpt-2

43. RCC0119, EC 2.3.1.21
   L-Carnitine + cis-9,10-methylenehexadecanoyl coa → Coenzyme A + cis-9,10-methylenehexadecanoyl carnitine  (cytosol)
   Genes: cpt-1 or cpt-3 or cpt-4 or cpt-5 or cpt-6

44. TCM5011
   cis-9,10-methylenehexadecanoyl carnitine [cytosol] → cis-9,10-methylenehexadecanoyl carnitine [mitochondrion]
   Genes: dif-1 or slc-25A29

45. RMC0119, EC 2.3.1.21
   Coenzyme A + cis-9,10-methylenehexadecanoyl carnitine → L-Carnitine + cis-9,10-methylenehexadecanoyl coa  (mitochondrion)
   Genes: cpt-2

46. RCC0120, EC 2.3.1.21
   L-Carnitine + cis-11,12-methyleneoctadecanoyl coa → Coenzyme A + cis-11,12-methyleneoctadecanoyl carnitine  (cytosol)
   Genes: cpt-1 or cpt-3 or cpt-4 or cpt-5 or cpt-6

47. TCM5012
   cis-11,12-methyleneoctadecanoyl carnitine [cytosol] → cis-11,12-methyleneoctadecanoyl carnitine [mitochondrion]
   Genes: dif-1 or slc-25A29

48. RMC0120, EC 2.3.1.21
   Coenzyme A + cis-11,12-methyleneoctadecanoyl carnitine → L-Carnitine + cis-11,12-methyleneoctadecanoyl coa  (mitochondrion)
   Genes: cpt-2

49. RCC0121, EC 2.3.1.21
   L-Carnitine + Fatty acyl (C15:iso) coa → Coenzyme A + Fatty acyl (C15:iso) carnitine  (cytosol)
   Genes: cpt-1 or cpt-3 or cpt-4 or cpt-5 or cpt-6

50. TCM5013
   Fatty acyl (C15:iso) carnitine [cytosol] → Fatty acyl (C15:iso) carnitine [mitochondrion]
   Genes: dif-1 or slc-25A29

51. RMC0121, EC 2.3.1.21
   Coenzyme A + Fatty acyl (C15:iso) carnitine → L-Carnitine + Fatty acyl (C15:iso) coa  (mitochondrion)
   Genes: cpt-2

52. RCC0122, EC 2.3.1.21
   L-Carnitine + Fatty acyl (C17:iso) coa → Coenzyme A + Fatty acyl (C17:iso) carnitine  (cytosol)
   Genes: cpt-1 or cpt-3 or cpt-4 or cpt-5 or cpt-6

53. TCM5014
   Fatty acyl (C17:iso) carnitine [cytosol] → Fatty acyl (C17:iso) carnitine [mitochondrion]
   Genes: dif-1 or slc-25A29

54. RMC0122, EC 2.3.1.21
   Coenzyme A + Fatty acyl (C17:iso) carnitine → L-Carnitine + Fatty acyl (C17:iso) coa  (mitochondrion)
   Genes: cpt-2

55. RCC0123, EC 2.3.1.21
   L-Carnitine + Fatty acyl (C9:iso) coa → Coenzyme A + Fatty acyl (C9:iso) carnitine  (cytosol)
   Genes: cpt-1 or cpt-3 or cpt-4 or cpt-5 or cpt-6

56. TCM5015
   Fatty acyl (C9:iso) carnitine [cytosol] → Fatty acyl (C9:iso) carnitine [mitochondrion]
   Genes: dif-1 or slc-25A29

57. RMC0123, EC 2.3.1.21
   Coenzyme A + Fatty acyl (C9:iso) carnitine → L-Carnitine + Fatty acyl (C9:iso) coa  (mitochondrion)
   Genes: cpt-2

58. RC02396, EC 2.3.1.7
   Acetyl-CoA + L-Carnitine → Coenzyme A + O-Acetylcarnitine  (cytosol)
   Genes: B0395.3

59. RM02396, EC 2.3.1.7
   Coenzyme A + O-Acetylcarnitine → Acetyl-CoA + L-Carnitine  (mitochondrion)
   Genes: cpt-2

60. TCM5001
   L-Palmitoylcarnitine [cytosol] → L-Palmitoylcarnitine [mitochondrion]
   Genes: dif-1 or slc-25A29

61. TCM5029
   Propionyl-carnitine [cytosol] → Propionyl-carnitine [mitochondrion]
   Genes: dif-1 or slc-25A29

Subsystem: Carnitine shuttle